Pseudomonas_E_yamanorum_MAG_02__testmultiplegenomes_RAST_fbamodel_SEED_model (TheMEMOLab/SalmonMicrobialGenomeAtlas_SMGA): Transport (part 2 of 2)
Organism: an organism or community that the file does not name
201 reactions and 287 genes.
The model file names no subsystems; reactions are grouped by the subsystem or pathway that their identifiers have in BiGG, VMH, KEGG or MetaCyc, so a group may be only a fragment of its pathway.

95. Xanthine ion-coupled transport, EC 2.A.40.-.-
   H+ [extracellular_0] + XAN [extracellular_0] <=> H+ [cytosol_0] + XAN [cytosol_0]
   Genes: Pseudomonas_E_yamanorum_MAG_02__testmultiplegenomes.RAST.CDS.855 or Pseudomonas_E_yamanorum_MAG_02__testmultiplegenomes.RAST.CDS.4015

96. oligopeptide transporting ATPase, EC 3.6.3.23, 3.A.1.5.-
   H2O [cytosol_0] + ATP [cytosol_0] + Gly-Gln [extracellular_0] => ADP [cytosol_0] + Phosphate [cytosol_0] + H+ [cytosol_0] + Gly-Gln [cytosol_0]
   Genes: Pseudomonas_E_yamanorum_MAG_02__testmultiplegenomes.RAST.CDS.3441

97. allantoin transport in via proton symport
   H+ [extracellular_0] + Allantoin [extracellular_0] <=> H+ [cytosol_0] + Allantoin [cytosol_0]
   Genes: Pseudomonas_E_yamanorum_MAG_02__testmultiplegenomes.RAST.CDS.3981 or Pseudomonas_E_yamanorum_MAG_02__testmultiplegenomes.RAST.CDS.3033 or Pseudomonas_E_yamanorum_MAG_02__testmultiplegenomes.RAST.CDS.893

98. deoxyinosine transport in via proton symport (periplasm)
   H+ [extracellular_0] + Deoxyinosine [extracellular_0] <=> H+ [cytosol_0] + Deoxyinosine [cytosol_0]
   Genes: Pseudomonas_E_yamanorum_MAG_02__testmultiplegenomes.RAST.CDS.494

99. L arabinose transport via ABC system
   H2O [cytosol_0] + ATP [cytosol_0] + L-Arabinose [extracellular_0] => ADP [cytosol_0] + Phosphate [cytosol_0] + H+ [cytosol_0] + L-Arabinose [cytosol_0]
   Genes: Pseudomonas_E_yamanorum_MAG_02__testmultiplegenomes.RAST.CDS.4273 or Pseudomonas_E_yamanorum_MAG_02__testmultiplegenomes.RAST.CDS.1160

100. ATP phosphohydrolase disaccharide importing, EC 3.6.3.18
   H2O [cytosol_0] + ATP [cytosol_0] + Amylotriose [extracellular_0] => ADP [cytosol_0] + Phosphate [cytosol_0] + H+ [cytosol_0] + Amylotriose [cytosol_0]
   Genes: Pseudomonas_E_yamanorum_MAG_02__testmultiplegenomes.RAST.CDS.5112

101. D galacturonate transport via proton symport reversible, EC 2.A.1.14.-
   H+ [extracellular_0] + D-Galacturonate [extracellular_0] <=> H+ [cytosol_0] + D-Galacturonate [cytosol_0]
   Genes: Pseudomonas_E_yamanorum_MAG_02__testmultiplegenomes.RAST.CDS.484

102. D alanine transport via proton symport, EC 2.A.3.1.-
   H+ [extracellular_0] + D-Alanine [extracellular_0] <=> H+ [cytosol_0] + D-Alanine [cytosol_0]
   Genes: (Pseudomonas_E_yamanorum_MAG_02__testmultiplegenomes.RAST.CDS.4163 or Pseudomonas_E_yamanorum_MAG_02__testmultiplegenomes.RAST.CDS.989) or (Pseudomonas_E_yamanorum_MAG_02__testmultiplegenomes.RAST.CDS.989 or Pseudomonas_E_yamanorum_MAG_02__testmultiplegenomes.RAST.CDS.4163)

103. cytosine transport in via proton symport
   H+ [extracellular_0] + Cytosine [extracellular_0] <=> H+ [cytosol_0] + Cytosine [cytosol_0]
   Genes: (Pseudomonas_E_yamanorum_MAG_02__testmultiplegenomes.RAST.CDS.3033 or Pseudomonas_E_yamanorum_MAG_02__testmultiplegenomes.RAST.CDS.3981 or Pseudomonas_E_yamanorum_MAG_02__testmultiplegenomes.RAST.CDS.893) or (Pseudomonas_E_yamanorum_MAG_02__testmultiplegenomes.RAST.CDS.3917 and Pseudomonas_E_yamanorum_MAG_02__testmultiplegenomes.RAST.CDS.5254)

104. ATP phosphohydrolase polar amino acid importing, EC 3.6.3.21
   H2O [cytosol_0] + ATP [cytosol_0] + L-Aspartate [extracellular_0] => ADP [cytosol_0] + Phosphate [cytosol_0] + L-Aspartate [cytosol_0] + H+ [cytosol_0]
   Genes: Pseudomonas_E_yamanorum_MAG_02__testmultiplegenomes.RAST.CDS.513 or Pseudomonas_E_yamanorum_MAG_02__testmultiplegenomes.RAST.CDS.2942 or Pseudomonas_E_yamanorum_MAG_02__testmultiplegenomes.RAST.CDS.512 or (Pseudomonas_E_yamanorum_MAG_02__testmultiplegenomes.RAST.CDS.2943 or Pseudomonas_E_yamanorum_MAG_02__testmultiplegenomes.RAST.CDS.3471)

105. D-galactonate transport via proton symport (periplasm)
   H+ [extracellular_0] + D-Galactonate [extracellular_0] <=> H+ [cytosol_0] + D-Galactonate [cytosol_0]
   Genes: Pseudomonas_E_yamanorum_MAG_02__testmultiplegenomes.RAST.CDS.4356

106. K plus importing ATPase, EC 3.6.3.10, 3.6.3.12, 7.2.2.d
   H2O [cytosol_0] + ATP [cytosol_0] + K+ [extracellular_0] => ADP [cytosol_0] + Phosphate [cytosol_0] + H+ [cytosol_0] + K+ [cytosol_0]
   Genes: Pseudomonas_E_yamanorum_MAG_02__testmultiplegenomes.RAST.CDS.190 or Pseudomonas_E_yamanorum_MAG_02__testmultiplegenomes.RAST.CDS.1521 or Pseudomonas_E_yamanorum_MAG_02__testmultiplegenomes.RAST.CDS.1522

107. Thiamine transporter
   H+ [extracellular_0] + Thiamin [extracellular_0] <=> H+ [cytosol_0] + Thiamin [cytosol_0]
   Genes: Pseudomonas_E_yamanorum_MAG_02__testmultiplegenomes.RAST.CDS.893 or Pseudomonas_E_yamanorum_MAG_02__testmultiplegenomes.RAST.CDS.3981 or Pseudomonas_E_yamanorum_MAG_02__testmultiplegenomes.RAST.CDS.3033

108. iron (II) transport via diffusion (extracellular to periplasm)
   Fe2+ [cytosol_0] <=> Fe2+ [extracellular_0]
   Genes: Pseudomonas_E_yamanorum_MAG_02__testmultiplegenomes.RAST.CDS.2687

109. Maltose-ABC transport, EC 3.6.3.18, 3.6.3.19, 3.A.1.1.-
   H2O [cytosol_0] + ATP [cytosol_0] + Maltose [extracellular_0] => ADP [cytosol_0] + Phosphate [cytosol_0] + H+ [cytosol_0] + Maltose [cytosol_0]
   Genes: (Pseudomonas_E_yamanorum_MAG_02__testmultiplegenomes.RAST.CDS.4945 or Pseudomonas_E_yamanorum_MAG_02__testmultiplegenomes.RAST.CDS.3113) or Pseudomonas_E_yamanorum_MAG_02__testmultiplegenomes.RAST.CDS.5112 or (Pseudomonas_E_yamanorum_MAG_02__testmultiplegenomes.RAST.CDS.3112 or Pseudomonas_E_yamanorum_MAG_02__testmultiplegenomes.RAST.CDS.4944)

110. acetoacetate transport via proton symport
   H+ [extracellular_0] + Acetoacetate [extracellular_0] <=> H+ [cytosol_0] + Acetoacetate [cytosol_0]
   Genes: Pseudomonas_E_yamanorum_MAG_02__testmultiplegenomes.RAST.CDS.2325 or Pseudomonas_E_yamanorum_MAG_02__testmultiplegenomes.RAST.CDS.3778

111. Butyrate transport via proton symport reversible
   H+ [extracellular_0] + Butyrate [extracellular_0] <=> H+ [cytosol_0] + Butyrate [cytosol_0]
   Genes: Pseudomonas_E_yamanorum_MAG_02__testmultiplegenomes.RAST.CDS.2325 or Pseudomonas_E_yamanorum_MAG_02__testmultiplegenomes.RAST.CDS.3778

112. ATP phosphohydrolase polar amino acid importing, EC 3.6.3.21
   H2O [cytosol_0] + ATP [cytosol_0] + L-Glutamate [extracellular_0] => ADP [cytosol_0] + Phosphate [cytosol_0] + L-Glutamate [cytosol_0] + H+ [cytosol_0]
   Genes: Pseudomonas_E_yamanorum_MAG_02__testmultiplegenomes.RAST.CDS.513 or Pseudomonas_E_yamanorum_MAG_02__testmultiplegenomes.RAST.CDS.2942 or Pseudomonas_E_yamanorum_MAG_02__testmultiplegenomes.RAST.CDS.512 or (Pseudomonas_E_yamanorum_MAG_02__testmultiplegenomes.RAST.CDS.3471 or Pseudomonas_E_yamanorum_MAG_02__testmultiplegenomes.RAST.CDS.2943)

113. GLUt2
   L-Glutamate [extracellular_0] + H+ [extracellular_0] <=> L-Glutamate [cytosol_0] + H+ [cytosol_0]
   Genes: (Pseudomonas_E_yamanorum_MAG_02__testmultiplegenomes.RAST.CDS.2746 or Pseudomonas_E_yamanorum_MAG_02__testmultiplegenomes.RAST.CDS.3837) or (Pseudomonas_E_yamanorum_MAG_02__testmultiplegenomes.RAST.CDS.3837 or Pseudomonas_E_yamanorum_MAG_02__testmultiplegenomes.RAST.CDS.2746)

114. Isethionate transport via ABC system
   H2O [cytosol_0] + ATP [cytosol_0] + Isethionate [extracellular_0] => ADP [cytosol_0] + Phosphate [cytosol_0] + H+ [cytosol_0] + Isethionate [cytosol_0]
   Genes: (Pseudomonas_E_yamanorum_MAG_02__testmultiplegenomes.RAST.CDS.1159 or Pseudomonas_E_yamanorum_MAG_02__testmultiplegenomes.RAST.CDS.4773) or ((Pseudomonas_E_yamanorum_MAG_02__testmultiplegenomes.RAST.CDS.2539 or Pseudomonas_E_yamanorum_MAG_02__testmultiplegenomes.RAST.CDS.1321) and (Pseudomonas_E_yamanorum_MAG_02__testmultiplegenomes.RAST.CDS.4700 or Pseudomonas_E_yamanorum_MAG_02__testmultiplegenomes.RAST.CDS.161)) or (Pseudomonas_E_yamanorum_MAG_02__testmultiplegenomes.RAST.CDS.844 or Pseudomonas_E_yamanorum_MAG_02__testmultiplegenomes.RAST.CDS.238) or Pseudomonas_E_yamanorum_MAG_02__testmultiplegenomes.RAST.CDS.237

115. butanesulfonate transport via ABC system
   H2O [cytosol_0] + ATP [cytosol_0] + butanesulfonate [extracellular_0] => ADP [cytosol_0] + Phosphate [cytosol_0] + H+ [cytosol_0] + butanesulfonate [cytosol_0]
   Genes: (Pseudomonas_E_yamanorum_MAG_02__testmultiplegenomes.RAST.CDS.4773 or Pseudomonas_E_yamanorum_MAG_02__testmultiplegenomes.RAST.CDS.1159) or ((Pseudomonas_E_yamanorum_MAG_02__testmultiplegenomes.RAST.CDS.2539 or Pseudomonas_E_yamanorum_MAG_02__testmultiplegenomes.RAST.CDS.1321) and (Pseudomonas_E_yamanorum_MAG_02__testmultiplegenomes.RAST.CDS.161 or Pseudomonas_E_yamanorum_MAG_02__testmultiplegenomes.RAST.CDS.4700)) or (Pseudomonas_E_yamanorum_MAG_02__testmultiplegenomes.RAST.CDS.844 or Pseudomonas_E_yamanorum_MAG_02__testmultiplegenomes.RAST.CDS.238) or Pseudomonas_E_yamanorum_MAG_02__testmultiplegenomes.RAST.CDS.237

116. L-tryptophan transport in via proton symport, EC 2.A.3.1.-
   L-Tryptophan [extracellular_0] + H+ [extracellular_0] <=> L-Tryptophan [cytosol_0] + H+ [cytosol_0]
   Genes: Pseudomonas_E_yamanorum_MAG_02__testmultiplegenomes.RAST.CDS.3932 or Pseudomonas_E_yamanorum_MAG_02__testmultiplegenomes.RAST.CDS.355

117. Gly-Try ABC transporters, EC 3.A.1.5.-
   H2O [cytosol_0] + ATP [cytosol_0] + Gly-Tyr [extracellular_0] => ADP [cytosol_0] + Phosphate [cytosol_0] + H+ [cytosol_0] + Gly-Tyr [cytosol_0]
   Genes: Pseudomonas_E_yamanorum_MAG_02__testmultiplegenomes.RAST.CDS.3441

118. sulfate transporting ATPase, EC 3.6.3.25
   H2O [cytosol_0] + ATP [cytosol_0] + Sulfate [extracellular_0] => ADP [cytosol_0] + Phosphate [cytosol_0] + Sulfate [cytosol_0] + H+ [cytosol_0]
   Genes: Pseudomonas_E_yamanorum_MAG_02__testmultiplegenomes.RAST.CDS.960 and (Pseudomonas_E_yamanorum_MAG_02__testmultiplegenomes.RAST.CDS.903 or Pseudomonas_E_yamanorum_MAG_02__testmultiplegenomes.RAST.CDS.959) and Pseudomonas_E_yamanorum_MAG_02__testmultiplegenomes.RAST.CDS.902

119. ATP phosphohydrolase ferric ion transporting, EC 3.6.3.30, 7.2.2.e
   H2O [cytosol_0] + ATP [cytosol_0] + fe3 [extracellular_0] => ADP [cytosol_0] + Phosphate [cytosol_0] + H+ [cytosol_0] + fe3 [cytosol_0]
   Genes: Pseudomonas_E_yamanorum_MAG_02__testmultiplegenomes.RAST.CDS.3232

120. Glycine betaine transport via proton symport reversible, EC 2.A.1.6.-
   H+ [extracellular_0] + BET [extracellular_0] <=> H+ [cytosol_0] + BET [cytosol_0]
   Genes: Pseudomonas_E_yamanorum_MAG_02__testmultiplegenomes.RAST.CDS.1247 or Pseudomonas_E_yamanorum_MAG_02__testmultiplegenomes.RAST.CDS.2286 or Pseudomonas_E_yamanorum_MAG_02__testmultiplegenomes.RAST.CDS.449 or Pseudomonas_E_yamanorum_MAG_02__testmultiplegenomes.RAST.CDS.5168 or Pseudomonas_E_yamanorum_MAG_02__testmultiplegenomes.RAST.CDS.5347

121. Tetradecanoate transport via proton symport
   H+ [extracellular_0] + Myristic acid [extracellular_0] <=> H+ [cytosol_0] + Myristic acid [cytosol_0]
   Genes: Pseudomonas_E_yamanorum_MAG_02__testmultiplegenomes.RAST.CDS.5128 or Pseudomonas_E_yamanorum_MAG_02__testmultiplegenomes.RAST.CDS.863 or Pseudomonas_E_yamanorum_MAG_02__testmultiplegenomes.RAST.CDS.3397

122. D glucarate transport via proton symport reversible, EC 2.A.3.1.-
   H+ [extracellular_0] + D-Glucarate [extracellular_0] <=> H+ [cytosol_0] + D-Glucarate [cytosol_0]
   Genes: Pseudomonas_E_yamanorum_MAG_02__testmultiplegenomes.RAST.CDS.2193

123. phosphonate transporting ATPase, EC 3.6.3.28, 7.3.2.2
   H2O [cytosol_0] + ATP [cytosol_0] + Phosphonate [extracellular_0] => ADP [cytosol_0] + Phosphate [cytosol_0] + H+ [cytosol_0] + Phosphonate [cytosol_0]
   Genes: Pseudomonas_E_yamanorum_MAG_02__testmultiplegenomes.RAST.CDS.4877 or Pseudomonas_E_yamanorum_MAG_02__testmultiplegenomes.RAST.CDS.4320

124. cobalt (Co+2) transport via diffusion (extracellular to periplasm)
   Co2+ [cytosol_0] <=> Co2+ [extracellular_0]
   Genes: Pseudomonas_E_yamanorum_MAG_02__testmultiplegenomes.RAST.CDS.1492 or Pseudomonas_E_yamanorum_MAG_02__testmultiplegenomes.RAST.CDS.5295 or Pseudomonas_E_yamanorum_MAG_02__testmultiplegenomes.RAST.CDS.4806 or Pseudomonas_E_yamanorum_MAG_02__testmultiplegenomes.RAST.CDS.1446

125. Guanosine ion-coupled transport
   H+ [extracellular_0] + Guanosine [extracellular_0] <=> H+ [cytosol_0] + Guanosine [cytosol_0]
   Genes: Pseudomonas_E_yamanorum_MAG_02__testmultiplegenomes.RAST.CDS.3408

126. L-methionine S-oxide transport via ABC system
   H2O [cytosol_0] + ATP [cytosol_0] + L-Methionine S-oxide [extracellular_0] => ADP [cytosol_0] + Phosphate [cytosol_0] + H+ [cytosol_0] + L-Methionine S-oxide [cytosol_0]
   Genes: Pseudomonas_E_yamanorum_MAG_02__testmultiplegenomes.RAST.CDS.2981 and Pseudomonas_E_yamanorum_MAG_02__testmultiplegenomes.RAST.CDS.2982

127. Mercury (Hg+2) ABC transporter (periplasm)
   H2O [cytosol_0] + ATP [cytosol_0] + Hg2+ [cytosol_0] => ADP [cytosol_0] + Phosphate [cytosol_0] + H+ [cytosol_0] + Hg2+ [extracellular_0]
   Genes: Pseudomonas_E_yamanorum_MAG_02__testmultiplegenomes.RAST.CDS.3846 or Pseudomonas_E_yamanorum_MAG_02__testmultiplegenomes.RAST.CDS.663 or Pseudomonas_E_yamanorum_MAG_02__testmultiplegenomes.RAST.CDS.1683

128. oligopeptide transporting ATPase, EC 3.6.3.23, 3.A.1.5.-
   H2O [cytosol_0] + ATP [cytosol_0] + Ala-Leu [extracellular_0] => ADP [cytosol_0] + Phosphate [cytosol_0] + H+ [cytosol_0] + Ala-Leu [cytosol_0]
   Genes: Pseudomonas_E_yamanorum_MAG_02__testmultiplegenomes.RAST.CDS.3441

129. ethanolamine transport in/out via proton symport, EC 2.A.3.5.-
   H+ [extracellular_0] + Aminoethanol [extracellular_0] <=> H+ [cytosol_0] + Aminoethanol [cytosol_0]
   Genes: Pseudomonas_E_yamanorum_MAG_02__testmultiplegenomes.RAST.CDS.368 or Pseudomonas_E_yamanorum_MAG_02__testmultiplegenomes.RAST.CDS.2627

130. D-malate transport in via proton symport
   H+ [extracellular_0] + D-Malate [extracellular_0] <=> H+ [cytosol_0] + D-Malate [cytosol_0]
   Genes: Pseudomonas_E_yamanorum_MAG_02__testmultiplegenomes.RAST.CDS.444 or Pseudomonas_E_yamanorum_MAG_02__testmultiplegenomes.RAST.CDS.5180 or Pseudomonas_E_yamanorum_MAG_02__testmultiplegenomes.RAST.CDS.2641

131. cysteate transport via ABC system
   H2O [cytosol_0] + ATP [cytosol_0] + L-Cysteate [extracellular_0] => ADP [cytosol_0] + Phosphate [cytosol_0] + H+ [cytosol_0] + L-Cysteate [cytosol_0]
   Genes: (Pseudomonas_E_yamanorum_MAG_02__testmultiplegenomes.RAST.CDS.1321 or Pseudomonas_E_yamanorum_MAG_02__testmultiplegenomes.RAST.CDS.2539) and (Pseudomonas_E_yamanorum_MAG_02__testmultiplegenomes.RAST.CDS.161 or Pseudomonas_E_yamanorum_MAG_02__testmultiplegenomes.RAST.CDS.4700)

132. oligopeptide transporting ATPase, EC 3.6.3.23
   H2O [cytosol_0] + ATP [cytosol_0] + gly-asp-L [extracellular_0] => ADP [cytosol_0] + Phosphate [cytosol_0] + H+ [cytosol_0] + gly-asp-L [cytosol_0]
   Genes: Pseudomonas_E_yamanorum_MAG_02__testmultiplegenomes.RAST.CDS.3441

133. Fe(III)dicitrate-ABC transport, EC 3.6.3.34, 7.2.2.r
   H2O [cytosol_0] + ATP [cytosol_0] + Fe(III)dicitrate [extracellular_0] => ADP [cytosol_0] + Phosphate [cytosol_0] + H+ [cytosol_0] + Fe(III)dicitrate [cytosol_0]
   Genes: Pseudomonas_E_yamanorum_MAG_02__testmultiplegenomes.RAST.CDS.3597

134. Carnitine-ABC transport
   H2O [cytosol_0] + ATP [cytosol_0] + Carnitine [extracellular_0] => ADP [cytosol_0] + Phosphate [cytosol_0] + H+ [cytosol_0] + Carnitine [cytosol_0]
   Genes: Pseudomonas_E_yamanorum_MAG_02__testmultiplegenomes.RAST.CDS.748 or Pseudomonas_E_yamanorum_MAG_02__testmultiplegenomes.RAST.CDS.3952

135. ATP phosphohydrolase polar amino acid importing, EC 3.6.3.21, 3.A.1.3.-
   H2O [cytosol_0] + ATP [cytosol_0] + L-Arginine [extracellular_0] => ADP [cytosol_0] + Phosphate [cytosol_0] + L-Arginine [cytosol_0] + H+ [cytosol_0]
   Genes: Pseudomonas_E_yamanorum_MAG_02__testmultiplegenomes.RAST.CDS.2410 or Pseudomonas_E_yamanorum_MAG_02__testmultiplegenomes.RAST.CDS.2406 or Pseudomonas_E_yamanorum_MAG_02__testmultiplegenomes.RAST.CDS.2407 or Pseudomonas_E_yamanorum_MAG_02__testmultiplegenomes.RAST.CDS.2408

136. MOPS transport via ABC system
   H2O [cytosol_0] + ATP [cytosol_0] + MOPS [extracellular_0] => ADP [cytosol_0] + Phosphate [cytosol_0] + H+ [cytosol_0] + MOPS [cytosol_0]
   Genes: (Pseudomonas_E_yamanorum_MAG_02__testmultiplegenomes.RAST.CDS.161 or Pseudomonas_E_yamanorum_MAG_02__testmultiplegenomes.RAST.CDS.4700) and (Pseudomonas_E_yamanorum_MAG_02__testmultiplegenomes.RAST.CDS.2539 or Pseudomonas_E_yamanorum_MAG_02__testmultiplegenomes.RAST.CDS.1321)

137. cytochrome oxidase bd (menaquinol-8: 2 protons) (periplasm)
   0.5 O2 [cytosol_0] + 2 H+ [cytosol_0] + Menaquinol 8 [cytosol_0] => H2O [cytosol_0] + 2 H+ [extracellular_0] + Menaquinone 8 [cytosol_0]
   Genes: Pseudomonas_E_yamanorum_MAG_02__testmultiplegenomes.RAST.CDS.563 or Pseudomonas_E_yamanorum_MAG_02__testmultiplegenomes.RAST.CDS.1677 or (Pseudomonas_E_yamanorum_MAG_02__testmultiplegenomes.RAST.CDS.4336 or Pseudomonas_E_yamanorum_MAG_02__testmultiplegenomes.RAST.CDS.1675) or Pseudomonas_E_yamanorum_MAG_02__testmultiplegenomes.RAST.CDS.832 or Pseudomonas_E_yamanorum_MAG_02__testmultiplegenomes.RAST.CDS.3669 or Pseudomonas_E_yamanorum_MAG_02__testmultiplegenomes.RAST.CDS.4337 or Pseudomonas_E_yamanorum_MAG_02__testmultiplegenomes.RAST.CDS.1676 or Pseudomonas_E_yamanorum_MAG_02__testmultiplegenomes.RAST.CDS.3668

138. sulfoacetate transport via ABC system
   H2O [cytosol_0] + ATP [cytosol_0] + Sulfoacetate [extracellular_0] => ADP [cytosol_0] + Phosphate [cytosol_0] + H+ [cytosol_0] + Sulfoacetate [cytosol_0]
   Genes: (Pseudomonas_E_yamanorum_MAG_02__testmultiplegenomes.RAST.CDS.1159 or Pseudomonas_E_yamanorum_MAG_02__testmultiplegenomes.RAST.CDS.4773) or ((Pseudomonas_E_yamanorum_MAG_02__testmultiplegenomes.RAST.CDS.1321 or Pseudomonas_E_yamanorum_MAG_02__testmultiplegenomes.RAST.CDS.2539) and (Pseudomonas_E_yamanorum_MAG_02__testmultiplegenomes.RAST.CDS.4700 or Pseudomonas_E_yamanorum_MAG_02__testmultiplegenomes.RAST.CDS.161)) or (Pseudomonas_E_yamanorum_MAG_02__testmultiplegenomes.RAST.CDS.238 or Pseudomonas_E_yamanorum_MAG_02__testmultiplegenomes.RAST.CDS.844) or Pseudomonas_E_yamanorum_MAG_02__testmultiplegenomes.RAST.CDS.237

139. Dipeptide transport via ABC system (gly-pro-L), EC 3.A.1.5.-
   H2O [cytosol_0] + ATP [cytosol_0] + gly-pro-L [extracellular_0] => ADP [cytosol_0] + Phosphate [cytosol_0] + H+ [cytosol_0] + gly-pro-L [cytosol_0]
   Genes: Pseudomonas_E_yamanorum_MAG_02__testmultiplegenomes.RAST.CDS.3441

140. L fucose transport via proton symport
   H+ [extracellular_0] + L-Fucose [extracellular_0] <=> H+ [cytosol_0] + L-Fucose [cytosol_0]
   Genes: Pseudomonas_E_yamanorum_MAG_02__testmultiplegenomes.RAST.CDS.5238

141. cytochrome-c oxidase (H+/e- = 2), EC 1.9.3.1
   0.5 O2 [cytosol_0] + 6 H+ [cytosol_0] + 2 Cytochrome c2+ [cytosol_0] => H2O [cytosol_0] + 4 H+ [extracellular_0] + 2 Cytochrome c3+ [cytosol_0]
   Genes: Pseudomonas_E_yamanorum_MAG_02__testmultiplegenomes.RAST.CDS.5044 and (Pseudomonas_E_yamanorum_MAG_02__testmultiplegenomes.RAST.CDS.1610 or Pseudomonas_E_yamanorum_MAG_02__testmultiplegenomes.RAST.CDS.5043) and (Pseudomonas_E_yamanorum_MAG_02__testmultiplegenomes.RAST.CDS.1205 or Pseudomonas_E_yamanorum_MAG_02__testmultiplegenomes.RAST.CDS.5040)

142. thiosulfate transport via ABC system, EC 3.6.3.25, 7.3.2.d
   H2O [cytosol_0] + ATP [cytosol_0] + H2S2O3 [extracellular_0] => ADP [cytosol_0] + Phosphate [cytosol_0] + H+ [cytosol_0] + H2S2O3 [cytosol_0]
   Genes: Pseudomonas_E_yamanorum_MAG_02__testmultiplegenomes.RAST.CDS.902

143. maltohexaose transport via ABC system (periplasm)
   H2O [cytosol_0] + ATP [cytosol_0] + Maltohexaose [extracellular_0] => ADP [cytosol_0] + Phosphate [cytosol_0] + H+ [cytosol_0] + Maltohexaose [cytosol_0]
   Genes: Pseudomonas_E_yamanorum_MAG_02__testmultiplegenomes.RAST.CDS.5112

144. Gly-Leu ABC transporters, EC 3.A.1.5.-
   H2O [cytosol_0] + ATP [cytosol_0] + Gly-Leu [extracellular_0] => ADP [cytosol_0] + Phosphate [cytosol_0] + H+ [cytosol_0] + Gly-Leu [cytosol_0]
   Genes: Pseudomonas_E_yamanorum_MAG_02__testmultiplegenomes.RAST.CDS.3441

145. Cyanate transport via proton symport (periplasm)
   H+ [extracellular_0] + Cyanate [extracellular_0] <=> H+ [cytosol_0] + Cyanate [cytosol_0]
   Genes: Pseudomonas_E_yamanorum_MAG_02__testmultiplegenomes.RAST.CDS.803 or Pseudomonas_E_yamanorum_MAG_02__testmultiplegenomes.RAST.CDS.4449

146. TYRt6, EC 2.A.3.1.-
   H+ [extracellular_0] + L-Tyrosine [extracellular_0] <=> H+ [cytosol_0] + L-Tyrosine [cytosol_0]
   Genes: Pseudomonas_E_yamanorum_MAG_02__testmultiplegenomes.RAST.CDS.3932 or Pseudomonas_E_yamanorum_MAG_02__testmultiplegenomes.RAST.CDS.355

147. nonpolar amino acid transporting ATPase, EC 3.6.3.22
   H2O [cytosol_0] + ATP [cytosol_0] + L-Isoleucine [extracellular_0] => ADP [cytosol_0] + Phosphate [cytosol_0] + H+ [cytosol_0] + L-Isoleucine [cytosol_0]
   Genes: (Pseudomonas_E_yamanorum_MAG_02__testmultiplegenomes.RAST.CDS.156 or Pseudomonas_E_yamanorum_MAG_02__testmultiplegenomes.RAST.CDS.2790) or (Pseudomonas_E_yamanorum_MAG_02__testmultiplegenomes.RAST.CDS.1316 or Pseudomonas_E_yamanorum_MAG_02__testmultiplegenomes.RAST.CDS.157 or Pseudomonas_E_yamanorum_MAG_02__testmultiplegenomes.RAST.CDS.2789) or Pseudomonas_E_yamanorum_MAG_02__testmultiplegenomes.RAST.CDS.2793 or (Pseudomonas_E_yamanorum_MAG_02__testmultiplegenomes.RAST.CDS.2791 or Pseudomonas_E_yamanorum_MAG_02__testmultiplegenomes.RAST.CDS.1107) or (Pseudomonas_E_yamanorum_MAG_02__testmultiplegenomes.RAST.CDS.1315 or Pseudomonas_E_yamanorum_MAG_02__testmultiplegenomes.RAST.CDS.2788)

148. Branched chain amino acid:H+ symporter (Isoleucine)
   L-Isoleucine [extracellular_0] + H+ [extracellular_0] <=> L-Isoleucine [cytosol_0] + H+ [cytosol_0]
   Genes: unknown gene

149. Vitamin ABC transport
   H2O [cytosol_0] + ATP [cytosol_0] + Vitamin B12 [extracellular_0] => ADP [cytosol_0] + Phosphate [cytosol_0] + H+ [cytosol_0] + Vitamin B12 [cytosol_0]
   Genes: Pseudomonas_E_yamanorum_MAG_02__testmultiplegenomes.RAST.CDS.3750 or Pseudomonas_E_yamanorum_MAG_02__testmultiplegenomes.RAST.CDS.4776

150. choline transport via proton symport (periplasm)
   H+ [extracellular_0] + Choline [extracellular_0] <=> H+ [cytosol_0] + Choline [cytosol_0]
   Genes: Pseudomonas_E_yamanorum_MAG_02__testmultiplegenomes.RAST.CDS.1687 or Pseudomonas_E_yamanorum_MAG_02__testmultiplegenomes.RAST.CDS.2903

151. Dipeptide transport via ABC system (gly-glu)
   H2O [cytosol_0] + ATP [cytosol_0] + gly-glu-L [extracellular_0] => ADP [cytosol_0] + Phosphate [cytosol_0] + H+ [cytosol_0] + gly-glu-L [cytosol_0]
   Genes: Pseudomonas_E_yamanorum_MAG_02__testmultiplegenomes.RAST.CDS.3441

152. methanesulfonate transport via ABC system
   H2O [cytosol_0] + ATP [cytosol_0] + methanesulfonate [extracellular_0] => ADP [cytosol_0] + Phosphate [cytosol_0] + H+ [cytosol_0] + methanesulfonate [cytosol_0]
   Genes: (Pseudomonas_E_yamanorum_MAG_02__testmultiplegenomes.RAST.CDS.4773 or Pseudomonas_E_yamanorum_MAG_02__testmultiplegenomes.RAST.CDS.1159) or ((Pseudomonas_E_yamanorum_MAG_02__testmultiplegenomes.RAST.CDS.4700 or Pseudomonas_E_yamanorum_MAG_02__testmultiplegenomes.RAST.CDS.161) and (Pseudomonas_E_yamanorum_MAG_02__testmultiplegenomes.RAST.CDS.2539 or Pseudomonas_E_yamanorum_MAG_02__testmultiplegenomes.RAST.CDS.1321)) or (Pseudomonas_E_yamanorum_MAG_02__testmultiplegenomes.RAST.CDS.844 or Pseudomonas_E_yamanorum_MAG_02__testmultiplegenomes.RAST.CDS.238) or Pseudomonas_E_yamanorum_MAG_02__testmultiplegenomes.RAST.CDS.237

153. oligopeptide transporting ATPase, EC 3.6.3.23, 3.A.1.5.-
   H2O [cytosol_0] + ATP [cytosol_0] + Ala-Gln [extracellular_0] => ADP [cytosol_0] + Phosphate [cytosol_0] + H+ [cytosol_0] + Ala-Gln [cytosol_0]
   Genes: Pseudomonas_E_yamanorum_MAG_02__testmultiplegenomes.RAST.CDS.3441

154. Uracil permease, EC 2.A.40.-.-
   H+ [extracellular_0] + Uracil [extracellular_0] <=> H+ [cytosol_0] + Uracil [cytosol_0]
   Genes: Pseudomonas_E_yamanorum_MAG_02__testmultiplegenomes.RAST.CDS.3981 or Pseudomonas_E_yamanorum_MAG_02__testmultiplegenomes.RAST.CDS.3033 or Pseudomonas_E_yamanorum_MAG_02__testmultiplegenomes.RAST.CDS.893

155. Dipeptide transport via ABC system (met-ala), EC 3.A.1.5.-
   H2O [cytosol_0] + ATP [cytosol_0] + met-L-ala-L [extracellular_0] => ADP [cytosol_0] + Phosphate [cytosol_0] + H+ [cytosol_0] + met-L-ala-L [cytosol_0]
   Genes: Pseudomonas_E_yamanorum_MAG_02__testmultiplegenomes.RAST.CDS.3441

156. nonpolar amino acid transporting ATPase, EC 3.6.3.22
   H2O [cytosol_0] + ATP [cytosol_0] + L-Valine [extracellular_0] => ADP [cytosol_0] + Phosphate [cytosol_0] + H+ [cytosol_0] + L-Valine [cytosol_0]
   Genes: (Pseudomonas_E_yamanorum_MAG_02__testmultiplegenomes.RAST.CDS.156 or Pseudomonas_E_yamanorum_MAG_02__testmultiplegenomes.RAST.CDS.2790) or (Pseudomonas_E_yamanorum_MAG_02__testmultiplegenomes.RAST.CDS.2789 or Pseudomonas_E_yamanorum_MAG_02__testmultiplegenomes.RAST.CDS.157 or Pseudomonas_E_yamanorum_MAG_02__testmultiplegenomes.RAST.CDS.1316) or Pseudomonas_E_yamanorum_MAG_02__testmultiplegenomes.RAST.CDS.2793 or (Pseudomonas_E_yamanorum_MAG_02__testmultiplegenomes.RAST.CDS.2791 or Pseudomonas_E_yamanorum_MAG_02__testmultiplegenomes.RAST.CDS.1107) or (Pseudomonas_E_yamanorum_MAG_02__testmultiplegenomes.RAST.CDS.2788 or Pseudomonas_E_yamanorum_MAG_02__testmultiplegenomes.RAST.CDS.1315)

157. L-valine transport in via proton symport
   H+ [extracellular_0] + L-Valine [extracellular_0] <=> L-Valine [cytosol_0] + H+ [cytosol_0]
   Genes: unknown gene

158. Dipeptide transport via ABC system (gly-asn), EC 3.A.1.5.-
   H2O [cytosol_0] + ATP [cytosol_0] + gly-asn-L [extracellular_0] => ADP [cytosol_0] + Phosphate [cytosol_0] + H+ [cytosol_0] + gly-asn-L [cytosol_0]
   Genes: Pseudomonas_E_yamanorum_MAG_02__testmultiplegenomes.RAST.CDS.3441

159. Octadecanoate transport via proton symport
   H+ [extracellular_0] + ocdca [extracellular_0] <=> H+ [cytosol_0] + ocdca [cytosol_0]
   Genes: Pseudomonas_E_yamanorum_MAG_02__testmultiplegenomes.RAST.CDS.3397 or Pseudomonas_E_yamanorum_MAG_02__testmultiplegenomes.RAST.CDS.5128 or Pseudomonas_E_yamanorum_MAG_02__testmultiplegenomes.RAST.CDS.863

160. Methanol diffusion
   Methanol [extracellular_0] <=> Methanol [cytosol_0]
   Genes: unknown gene

161. Potassium uptake, EC 1.A.1.-.-
   K+ [cytosol_0] => K+ [extracellular_0]
   Genes: Pseudomonas_E_yamanorum_MAG_02__testmultiplegenomes.RAST.CDS.3062 or Pseudomonas_E_yamanorum_MAG_02__testmultiplegenomes.RAST.CDS.2308

162. oligopeptide transporting ATPase, EC 3.6.3.23, 3.A.1.5.-
   H2O [cytosol_0] + ATP [cytosol_0] + Ala-His [extracellular_0] => ADP [cytosol_0] + Phosphate [cytosol_0] + H+ [cytosol_0] + Ala-His [cytosol_0]
   Genes: Pseudomonas_E_yamanorum_MAG_02__testmultiplegenomes.RAST.CDS.3441

163. PHEt6, EC 2.A.3.1.-
   L-Phenylalanine [extracellular_0] + H+ [extracellular_0] <=> L-Phenylalanine [cytosol_0] + H+ [cytosol_0]
   Genes: Pseudomonas_E_yamanorum_MAG_02__testmultiplegenomes.RAST.CDS.3932 or Pseudomonas_E_yamanorum_MAG_02__testmultiplegenomes.RAST.CDS.355

164. Maltose permease MAL31, EC 2.A.56.-.-
   H+ [extracellular_0] + L-Malate [extracellular_0] <=> H+ [cytosol_0] + L-Malate [cytosol_0]
   Genes: Pseudomonas_E_yamanorum_MAG_02__testmultiplegenomes.RAST.CDS.1093

165. D-Glucose-ABC transport, EC 7.5.2.-
   H2O [cytosol_0] + ATP [cytosol_0] + D-Glucose [extracellular_0] => ADP [cytosol_0] + Phosphate [cytosol_0] + D-Glucose [cytosol_0] + H+ [cytosol_0]
   Genes: Pseudomonas_E_yamanorum_MAG_02__testmultiplegenomes.RAST.CDS.1142

166. Glucose dehydrogenase (ubiquinone-8 as acceptor) (periplasm)
   H2O [cytosol_0] + D-Glucose [cytosol_0] + Ubiquinone-8 [extracellular_0] => H+ [cytosol_0] + GLCN [cytosol_0] + Ubiquinol-8 [extracellular_0]
   Genes: Pseudomonas_E_yamanorum_MAG_02__testmultiplegenomes.RAST.CDS.2327 or (Pseudomonas_E_yamanorum_MAG_02__testmultiplegenomes.RAST.CDS.2038 or Pseudomonas_E_yamanorum_MAG_02__testmultiplegenomes.RAST.CDS.708)

167. adenine transport in via proton symport
   H+ [extracellular_0] + Adenine [extracellular_0] <=> H+ [cytosol_0] + Adenine [cytosol_0]
   Genes: Pseudomonas_E_yamanorum_MAG_02__testmultiplegenomes.RAST.CDS.3408

168. TRANS-RXNAVI-26732
   H2O [cytosol_0] + ATP [cytosol_0] + Glycerol [extracellular_0] => ADP [cytosol_0] + Phosphate [cytosol_0] + H+ [cytosol_0] + Glycerol [cytosol_0]
   Genes: Pseudomonas_E_yamanorum_MAG_02__testmultiplegenomes.RAST.CDS.4222 or Pseudomonas_E_yamanorum_MAG_02__testmultiplegenomes.RAST.CDS.4221 or (Pseudomonas_E_yamanorum_MAG_02__testmultiplegenomes.RAST.CDS.149 or Pseudomonas_E_yamanorum_MAG_02__testmultiplegenomes.RAST.CDS.148) or Pseudomonas_E_yamanorum_MAG_02__testmultiplegenomes.RAST.CDS.4220 or Pseudomonas_E_yamanorum_MAG_02__testmultiplegenomes.RAST.CDS.4219

169. Adenosylcobalamin transport via ABC system (periplasm), EC 3.6.3.33
   H2O [cytosol_0] + ATP [cytosol_0] + Calomide [extracellular_0] => ADP [cytosol_0] + Phosphate [cytosol_0] + H+ [cytosol_0] + Calomide [cytosol_0]
   Genes: Pseudomonas_E_yamanorum_MAG_02__testmultiplegenomes.RAST.CDS.3750 or Pseudomonas_E_yamanorum_MAG_02__testmultiplegenomes.RAST.CDS.4776

170. D-alanyl-D-alanine (DalaDala) transport via ABC system (periplasm), EC 3.6.3.23
   H2O [cytosol_0] + ATP [cytosol_0] + Ala-Ala [extracellular_0] => ADP [cytosol_0] + Phosphate [cytosol_0] + H+ [cytosol_0] + Ala-Ala [cytosol_0]
   Genes: Pseudomonas_E_yamanorum_MAG_02__testmultiplegenomes.RAST.CDS.3647 or Pseudomonas_E_yamanorum_MAG_02__testmultiplegenomes.RAST.CDS.3645 or (Pseudomonas_E_yamanorum_MAG_02__testmultiplegenomes.RAST.CDS.3653 or Pseudomonas_E_yamanorum_MAG_02__testmultiplegenomes.RAST.CDS.3649 or Pseudomonas_E_yamanorum_MAG_02__testmultiplegenomes.RAST.CDS.3651 or Pseudomonas_E_yamanorum_MAG_02__testmultiplegenomes.RAST.CDS.3652) or Pseudomonas_E_yamanorum_MAG_02__testmultiplegenomes.RAST.CDS.3648 or Pseudomonas_E_yamanorum_MAG_02__testmultiplegenomes.RAST.CDS.3646 or Pseudomonas_E_yamanorum_MAG_02__testmultiplegenomes.RAST.CDS.3825

171. L-glutamine reversible transport via proton symport
   H+ [extracellular_0] + L-Glutamine [extracellular_0] <=> H+ [cytosol_0] + L-Glutamine [cytosol_0]
   Genes: unknown gene

172. S adenosylmethionine permease SAM3
   H+ [extracellular_0] + S-Adenosyl-L-methionine [extracellular_0] <=> H+ [cytosol_0] + S-Adenosyl-L-methionine [cytosol_0]
   Genes: unknown gene

173. L-cysteine reversible transport via proton symport
   L-Cysteine [extracellular_0] + H+ [extracellular_0] <=> H+ [cytosol_0] + L-Cysteine [cytosol_0]
   Genes: unknown gene

174. Biotin uptake
   H+ [extracellular_0] + BIOT [extracellular_0] <=> BIOT [cytosol_0] + H+ [cytosol_0]
   Genes: unknown gene

175. Pyridoxal transport
   Pyridoxal [extracellular_0] <=> Pyridoxal [cytosol_0]
   Genes: unknown gene

176. folate transport via proton simport
   Folate [extracellular_0] + H+ [extracellular_0] <=> H+ [cytosol_0] + Folate [cytosol_0]
   Genes: unknown gene

177. L-asparagine transport in via proton symport
   L-Asparagine [extracellular_0] + H+ [extracellular_0] <=> H+ [cytosol_0] + L-Asparagine [cytosol_0]
   Genes: unknown gene

178. riboflavin transport in via proton symport
   H+ [extracellular_0] + Riboflavin [extracellular_0] <=> H+ [cytosol_0] + Riboflavin [cytosol_0]
   Genes: unknown gene

179. Heme transport via ABC system
   H2O [cytosol_0] + ATP [cytosol_0] + Heme [extracellular_0] <=> Heme [cytosol_0] + Phosphate [cytosol_0] + ADP [cytosol_0] + H+ [cytosol_0]
   Genes: unknown gene

180. L-alanine transport in via proton symport
   L-Alanine [extracellular_0] + H+ [extracellular_0] <=> H+ [cytosol_0] + L-Alanine [cytosol_0]
   Genes: unknown gene

181. THRt2
   H+ [extracellular_0] + L-Threonine [extracellular_0] <=> L-Threonine [cytosol_0] + H+ [cytosol_0]
   Genes: unknown gene

182. Pantothenate reversible transport via proton symport
   PAN [extracellular_0] + H+ [extracellular_0] <=> H+ [cytosol_0] + PAN [cytosol_0]
   Genes: unknown gene

183. Nicotinate transport Plasma membrane
   Niacin [extracellular_0] <=> Niacin [cytosol_0]
   Genes: unknown gene

184. manganese transport in via proton symport, EC 2.A.55.-.-
   H+ [extracellular_0] + Mn2+ [extracellular_0] => Mn2+ [cytosol_0] + H+ [cytosol_0]
   Genes: unknown gene

185. CoA transporter
   CoA [extracellular_0] => CoA [cytosol_0]
   Genes: unknown gene

186. Chlorideproton antiport
   H+ [cytosol_0] + 2 Cl- [extracellular_0] => 2 Cl- [cytosol_0] + H+ [extracellular_0]
   Genes: unknown gene

187. chorismate transport in/out via proton symport
   Chorismate [extracellular_0] + H+ [extracellular_0] => Chorismate [cytosol_0] + H+ [cytosol_0]
   Genes: unknown gene

188. Copper transporting ATPase, EC 3.6.3.-, 3.6.3.4, 3.A.3.-.-
   H2O [cytosol_0] + ATP [cytosol_0] + Cu2+ [cytosol_0] => ADP [cytosol_0] + Phosphate [cytosol_0] + Cu2+ [extracellular_0] + H+ [cytosol_0]
   Genes: Pseudomonas_E_yamanorum_MAG_02__testmultiplegenomes.RAST.CDS.1683 or Pseudomonas_E_yamanorum_MAG_02__testmultiplegenomes.RAST.CDS.4754 or Pseudomonas_E_yamanorum_MAG_02__testmultiplegenomes.RAST.CDS.663 or Pseudomonas_E_yamanorum_MAG_02__testmultiplegenomes.RAST.CDS.3846

189. Copper transport via ABC system
   H2O [cytosol_0] + ATP [cytosol_0] + Cu2+ [extracellular_0] => ADP [cytosol_0] + Phosphate [cytosol_0] + Cu2+ [cytosol_0] + H+ [cytosol_0]
   Genes: Pseudomonas_E_yamanorum_MAG_02__testmultiplegenomes.RAST.CDS.663 or Pseudomonas_E_yamanorum_MAG_02__testmultiplegenomes.RAST.CDS.4754 or Pseudomonas_E_yamanorum_MAG_02__testmultiplegenomes.RAST.CDS.1683 or Pseudomonas_E_yamanorum_MAG_02__testmultiplegenomes.RAST.CDS.3846

190. Na plus Proline L symporter
   L-Proline [extracellular_0] + Na+ [extracellular_0] <=> L-Proline [cytosol_0] + Na+ [cytosol_0]
   Genes: Pseudomonas_E_yamanorum_MAG_02__testmultiplegenomes.RAST.CDS.3229

191. L-proline transport via diffusion (extracellular to periplasm)
   L-Proline [cytosol_0] => L-Proline [extracellular_0]
   Genes: Pseudomonas_E_yamanorum_MAG_02__testmultiplegenomes.RAST.CDS.1247 or Pseudomonas_E_yamanorum_MAG_02__testmultiplegenomes.RAST.CDS.2286 or Pseudomonas_E_yamanorum_MAG_02__testmultiplegenomes.RAST.CDS.5168 or Pseudomonas_E_yamanorum_MAG_02__testmultiplegenomes.RAST.CDS.449 or Pseudomonas_E_yamanorum_MAG_02__testmultiplegenomes.RAST.CDS.5347

192. nonpolar amino acid transporting ATPase, EC 3.6.3.22
   H2O [cytosol_0] + ATP [cytosol_0] + L-Proline [extracellular_0] => ADP [cytosol_0] + Phosphate [cytosol_0] + H+ [cytosol_0] + L-Proline [cytosol_0]
   Genes: (Pseudomonas_E_yamanorum_MAG_02__testmultiplegenomes.RAST.CDS.5269 or Pseudomonas_E_yamanorum_MAG_02__testmultiplegenomes.RAST.CDS.1158) or Pseudomonas_E_yamanorum_MAG_02__testmultiplegenomes.RAST.CDS.1456 or Pseudomonas_E_yamanorum_MAG_02__testmultiplegenomes.RAST.CDS.1455

193. L-proline transport in via proton symport
   H+ [cytosol_0] + L-Proline [cytosol_0] => H+ [extracellular_0] + L-Proline [extracellular_0]
   Genes: Pseudomonas_E_yamanorum_MAG_02__testmultiplegenomes.RAST.CDS.5347 or Pseudomonas_E_yamanorum_MAG_02__testmultiplegenomes.RAST.CDS.1247 or Pseudomonas_E_yamanorum_MAG_02__testmultiplegenomes.RAST.CDS.2286 or Pseudomonas_E_yamanorum_MAG_02__testmultiplegenomes.RAST.CDS.449 or Pseudomonas_E_yamanorum_MAG_02__testmultiplegenomes.RAST.CDS.5168

194. zinc transport via ABC system, EC 3.A.1.15.-, 7.2.2.s
   H2O [cytosol_0] + ATP [cytosol_0] + Zn2+ [extracellular_0] => ADP [cytosol_0] + Phosphate [cytosol_0] + Zn2+ [cytosol_0] + H+ [cytosol_0]
   Genes: Pseudomonas_E_yamanorum_MAG_02__testmultiplegenomes.RAST.CDS.3854 or Pseudomonas_E_yamanorum_MAG_02__testmultiplegenomes.RAST.CDS.3857 or Pseudomonas_E_yamanorum_MAG_02__testmultiplegenomes.RAST.CDS.3856

195. ZN2t4
   Zn2+ [cytosol_0] + H+ [extracellular_0] + K+ [extracellular_0] <=> Zn2+ [extracellular_0] + H+ [cytosol_0] + K+ [cytosol_0]
   Genes: Pseudomonas_E_yamanorum_MAG_02__testmultiplegenomes.RAST.CDS.1746 or Pseudomonas_E_yamanorum_MAG_02__testmultiplegenomes.RAST.CDS.3782

196. spermidine transport via ABC system, EC 3.6.3.31
   H2O [cytosol_0] + ATP [cytosol_0] + Spermidine [extracellular_0] => ADP [cytosol_0] + Phosphate [cytosol_0] + H+ [cytosol_0] + Spermidine [cytosol_0]
   Genes: Pseudomonas_E_yamanorum_MAG_02__testmultiplegenomes.RAST.CDS.3762 and Pseudomonas_E_yamanorum_MAG_02__testmultiplegenomes.RAST.CDS.3763

197. spermidine transport in via proton antiport
   Spermidine [cytosol_0] + H+ [extracellular_0] <=> Spermidine [extracellular_0] + H+ [cytosol_0]
   Genes: unknown gene

198. ATP phosphohydrolase polar amino acid importing, EC 3.6.3.21
   H2O [cytosol_0] + ATP [cytosol_0] + L-Lysine [extracellular_0] => ADP [cytosol_0] + Phosphate [cytosol_0] + L-Lysine [cytosol_0] + H+ [cytosol_0]
   Genes: Pseudomonas_E_yamanorum_MAG_02__testmultiplegenomes.RAST.CDS.3589 or (Pseudomonas_E_yamanorum_MAG_02__testmultiplegenomes.RAST.CDS.16 or Pseudomonas_E_yamanorum_MAG_02__testmultiplegenomes.RAST.CDS.3588) or Pseudomonas_E_yamanorum_MAG_02__testmultiplegenomes.RAST.CDS.3585 or Pseudomonas_E_yamanorum_MAG_02__testmultiplegenomes.RAST.CDS.3587

199. L lysine transport out via proton antiport reversible
   L-Lysine [cytosol_0] + H+ [extracellular_0] <=> L-Lysine [extracellular_0] + H+ [cytosol_0]
   Genes: Pseudomonas_E_yamanorum_MAG_02__testmultiplegenomes.RAST.CDS.4847 or Pseudomonas_E_yamanorum_MAG_02__testmultiplegenomes.RAST.CDS.5403 or Pseudomonas_E_yamanorum_MAG_02__testmultiplegenomes.RAST.CDS.4187 or Pseudomonas_E_yamanorum_MAG_02__testmultiplegenomes.RAST.CDS.5420 or Pseudomonas_E_yamanorum_MAG_02__testmultiplegenomes.RAST.CDS.4285 or Pseudomonas_E_yamanorum_MAG_02__testmultiplegenomes.RAST.CDS.4298 or Pseudomonas_E_yamanorum_MAG_02__testmultiplegenomes.RAST.CDS.4168 or Pseudomonas_E_yamanorum_MAG_02__testmultiplegenomes.RAST.CDS.2999 or Pseudomonas_E_yamanorum_MAG_02__testmultiplegenomes.RAST.CDS.991

200. Mg2 plus importing ATPase, EC 3.6.3.2, 7.2.2.m
   H2O [cytosol_0] + ATP [cytosol_0] + Mg [extracellular_0] => ADP [cytosol_0] + Phosphate [cytosol_0] + H+ [cytosol_0] + Mg [cytosol_0]
   Genes: unknown gene

201. magnesium transport in/out via permease (no H+), EC 1.A.35.-.-
   Mg [cytosol_0] <=> Mg [extracellular_0]
   Genes: Pseudomonas_E_yamanorum_MAG_02__testmultiplegenomes.RAST.CDS.1492 or Pseudomonas_E_yamanorum_MAG_02__testmultiplegenomes.RAST.CDS.4806 or Pseudomonas_E_yamanorum_MAG_02__testmultiplegenomes.RAST.CDS.5295 or Pseudomonas_E_yamanorum_MAG_02__testmultiplegenomes.RAST.CDS.1446